One subsystem of 1430899.3 (emmamglass/ProbioticsAndWomensHealth), a genome-scale metabolic model of Listeria fleischmannii 1991: 4 reactions and 8 genes.
The model file names no subsystems; reactions are grouped by the subsystem or pathway that their identifiers have in BiGG, VMH, KEGG or MetaCyc, so a group may be only a fragment of its pathway.
The model names genes by KEGG entries, such as rrs:RoseRS_2559. These are probably homologs, not this organism's own genes.

1. ALAR, EC 5.1.1.1
   L-Alanine ⇌ D-Alanine  (cytosol)
   Genes: rrs:RoseRS_2559 or cpr:CPR_0852 or lmon:LMOSLCC2376_0855

2. D-Alanine:poly(ribitol phosphate) ligase (AMP-forming), EC 6.1.1.13
   D-Alanine + (Ribitol phosphate)n + ATP ⇌ O-D-Alanyl-poly(ribitol phosphate) + PPi + AMP + H+  (cytosol)
   Genes: lsg:lse_0874 or lml:lmo4a_0989

3. ALAALAr, EC 6.3.2.4
   ATP + 2 D-Alanine → ADP + Phosphate + H+ + Ala-Ala  (cytosol)
   Genes: lwe:lwe0848 or emt:CPZ25_010890

4. D-Alanine Aminotransferase, EC 2.6.1.21
   2-Oxoglutarate + D-Alanine ⇌ Pyruvate + D-Glutamate  (cytosol)
   Genes: lmo:lmo1619

Subsystem: D-Alanine metabolism